Glycerophospholipid metabolism in Yarrowia lipolytica
Subsystem of v4.1.2 (Halion1/dFBA-Y.lipo), a genome-scale metabolic model of Yarrowia lipolytica. It holds 46 reactions and 30 genes.

1. CDP-diacylglycerol synthase, EC 2.7.7.41
   CTP + H+ + phosphatidate ⇌ diphosphate + CDP-diacylglycerol  (mitochondrial membrane)
   Genes: YALI0E14443g
   Note: Reaction included due to bidirectional BLAST with S. cerevisiae gene, collapsed lipid metabolism

2. cardiolipin synthase, EC 2.7.8.-
   CDP-diacylglycerol + phosphatidylglycerol → H+ + CMP + cardiolipin  (mitochondrial membrane)
   Genes: YALI0F23837g
   Note: Reaction included due to bidirectional BLAST with S. cerevisiae gene, collapsed lipid metabolism

3. CL phospholipase, EC 3.5.1.-
   H2O + cardiolipin → H+ + monolysocardiolipin + fatty acid  (mitochondrial membrane)
   Genes: YALI0D17842g
   Evidence: PMID 22345606
   Note: Reaction included due to bidirectional BLAST with S. cerevisiae gene, collapsed lipid metabolism

4. MLCL:PC acyltransferase, EC 2.3.1.23
   phosphatidylcholine + monolysocardiolipin ⇌ cardiolipin + 1-acylglycerophosphocholine  (mitochondrial membrane)
   Genes: YALI0C14036g
   Evidence: PMID 22345606
   Note: Reaction included due to bidirectional BLAST with S. cerevisiae gene, collapsed lipid metabolism

5. phosphatidylglycerolphosphate synthase, EC 2.7.8.5
   glycerol 3-phosphate + CDP-diacylglycerol → H+ + CMP + 3-(3-sn-phosphatidyl)-sn-glycerol 1-phosphate  (mitochondrial membrane)
   Genes: YALI0E14102g
   Note: Reaction included due to bidirectional BLAST with S. cerevisiae gene, collapsed lipid metabolism

6. PGP phosphatase, EC 3.1.3.27
   H2O + 3-(3-sn-phosphatidyl)-sn-glycerol 1-phosphate → phosphate + phosphatidylglycerol  (mitochondrial membrane)
   Genes: YALI0A14157g
   Evidence: PMID 22345606
   Note: Reaction included due to bidirectional BLAST with S. cerevisiae gene, collapsed lipid metabolism

7. PG phospholipase C, EC 3.1.4.-
   H2O + phosphatidylglycerol → H+ + glycerol 3-phosphate + diglyceride  (mitochondrial membrane)
   Genes: YALI0F08217g
   Evidence: PMID 22345606
   Note: Reaction included due to bidirectional BLAST with S. cerevisiae gene, collapsed lipid metabolism

8. choline/ethanolaminephosphotransferase, EC 2.7.8.1
   CDP-ethanolamine + diglyceride → H+ + CMP + phosphatidylethanolamine  (endoplasmic reticulum membrane)
   Genes: YALI0C10989g
   Note: Reaction included due to bidirectional BLAST with S. cerevisiae gene, collapsed lipid metabolism

9. phosphatidylethanolamine methyltransferase, EC 2.1.1.17
   S-adenosyl-L-methionine + phosphatidylethanolamine → H+ + S-adenosyl-L-homocysteine + phosphatidyl-N-methylethanolamine  (endoplasmic reticulum membrane)
   Genes: YALI0E06061g or YALI0E12441g
   Note: Reaction included due to bidirectional BLAST with S. cerevisiae gene, collapsed lipid metabolism

10. phospholipid methyltransferase, EC 2.1.1.71
   S-adenosyl-L-methionine + phosphatidyl-N-methylethanolamine → H+ + S-adenosyl-L-homocysteine + phosphatidyl-N,N-dimethylethanolamine  (endoplasmic reticulum membrane)
   Genes: YALI0E12441g
   Note: Reaction included due to bidirectional BLAST with S. cerevisiae gene, collapsed lipid metabolism

11. phospholipid methyltransferase, EC 2.1.1.71
   S-adenosyl-L-methionine + phosphatidyl-N,N-dimethylethanolamine → H+ + S-adenosyl-L-homocysteine + phosphatidylcholine  (endoplasmic reticulum membrane)
   Genes: YALI0E12441g
   Note: Reaction included due to bidirectional BLAST with S. cerevisiae gene, collapsed lipid metabolism

12. PC phospholipase B, EC 3.1.1.5
   H2O + phosphatidylcholine → H+ + 1-acylglycerophosphocholine + fatty acid  (endoplasmic reticulum membrane)
   Genes: YALI0B11044g
   Evidence: PMID 22345606
   Note: Reaction included due to bidirectional BLAST with S. cerevisiae gene, collapsed lipid metabolism

13. LPC phospholipase B, EC 3.1.1.5
   H2O + 1-acylglycerophosphocholine → H+ + sn-glycero-3-phosphocholine + fatty acid  (endoplasmic reticulum membrane)
   Genes: YALI0B11044g
   Evidence: PMID 22345606
   Note: Reaction included due to bidirectional BLAST with S. cerevisiae gene, collapsed lipid metabolism

14. cholinephosphotransferase, EC 2.7.8.2
   CDP-choline + diglyceride → H+ + CMP + phosphatidylcholine  (endoplasmic reticulum membrane)
   Genes: YALI0C10989g
   Note: Reaction included due to bidirectional BLAST with S. cerevisiae gene, collapsed lipid metabolism

15. ethanolamine kinase, EC 2.7.1.32, 2.7.1.82
   ATP + ethanolamine → ADP + H+ + O-phosphoethanolamine  (cytoplasm)
   Genes: YALI0E16907g
   Evidence: PMID 9506987
   KEGG R01468
   Note: Reaction included due to orthology with S. cerevisiae gene, added by getModelFromHomology

16. phosphoethanolamine cytidyltransferase, EC 2.7.7.14
   CTP + H+ + O-phosphoethanolamine → CDP-ethanolamine + diphosphate  (cytoplasm)
   Genes: YALI0C06303g
   KEGG R02038
   Note: Reaction included due to orthology with S. cerevisiae gene, added by getModelFromHomology

17. glycerol-3-phosphate dehydrogenase (NAD), EC 1.1.1.8
   dihydroxyacetone phosphate + H+ + NADH → glycerol 3-phosphate + NAD  (cytoplasm)
   Genes: YALI0B02948g
   Evidence: PMID 8196651
   KEGG R00842
   Note: Reaction included due to orthology and bidirectional BLAST with S. cerevisiae gene, added by getModelFromHomology

18. glycerol-3-phosphate/dihydroxyacetone phosphate acyltransferase, EC 2.3.1.42
   dihydroxyacetone phosphate + acyl-CoA → CoA + acylglycerone phosphate  (endoplasmic reticulum membrane)
   Genes: YALI0C00209g
   Note: Reaction included due to bidirectional BLAST with S. cerevisiae gene, collapsed lipid metabolism

19. glycerol-3-phosphate/dihydroxyacetone phosphate acyltransferase, EC 2.3.1.42
   dihydroxyacetone phosphate + acyl-CoA → CoA + acylglycerone phosphate  (lipid particle)
   Genes: YALI0C00209g
   Note: Reaction included due to bidirectional BLAST with S. cerevisiae gene, collapsed lipid metabolism

20. acyldihydroxyacetonephosphate reductase
   H+ + NADPH + acylglycerone phosphate ⇌ NADP(+) + 1-acyl-sn-glycerol 3-phosphate  (lipid particle)
   Note: Reaction curated by previous model reconstruction (iNL895, iYL619_PCP, etc.)

21. glycerol-3-phosphate/dihydroxyacetone phosphate acyltransferase, EC 2.3.1.15
   glycerol 3-phosphate + acyl-CoA → CoA + 1-acyl-sn-glycerol 3-phosphate  (endoplasmic reticulum membrane)
   Genes: YALI0C00209g
   Note: Reaction included due to bidirectional BLAST with S. cerevisiae gene, collapsed lipid metabolism

22. glycerophosphodiester phosphodiesterase (glycerophosphocholine), EC 3.1.4.46
   H2O + sn-glycero-3-phosphocholine → choline + glycerol 3-phosphate + H+  (cytoplasm)
   Genes: YALI0E32791g
   Evidence: PMID 16141200
   KEGG R01030
   Note: Reaction included due to orthology with S. cerevisiae gene, added by getModelFromHomology

23. choline kinase, EC 2.7.1.32
   ATP + choline → ADP + choline phosphate + H+  (cytoplasm)
   Genes: YALI0E16907g
   Evidence: PMID 10329685
   KEGG R01021
   Note: Reaction included due to orthology with S. cerevisiae gene, added by getModelFromHomology

24. choline phosphate cytididyltransferase, EC 2.7.7.15
   choline phosphate + CTP + H+ → CDP-choline + diphosphate  (cytoplasm)
   Genes: YALI0D18271g
   KEGG R01890
   Note: Reaction included due to orthology and bidirectional BLAST with S. cerevisiae gene, added by getModelFromHomology

25. phosphatidylserine decarboxylase, EC 4.1.1.65
   H+ + phosphatidyl-L-serine → CO2 + phosphatidylethanolamine  (mitochondrial membrane)
   Genes: YALI0D21604g
   Note: Reaction included due to bidirectional BLAST with S. cerevisiae gene, collapsed lipid metabolism

26. phosphatidylserine decarboxylase, EC 4.1.1.65
   H+ + phosphatidyl-L-serine → CO2 + phosphatidylethanolamine  (Golgi membrane)
   Genes: YALI0D03480g
   Note: Reaction included due to bidirectional BLAST with S. cerevisiae gene, collapsed lipid metabolism

27. phosphatidylserine decarboxylase, EC 4.1.1.65
   H+ + phosphatidyl-L-serine → CO2 + phosphatidylethanolamine  (vacuolar membrane)
   Genes: YALI0D03480g
   Note: Reaction included due to bidirectional BLAST with S. cerevisiae gene, collapsed lipid metabolism

28. phospholipase D
   H2O + phosphatidylcholine → choline + H+ + phosphatidate  (cell envelope)
   Genes: YALI0E18898g
   Note: Reaction included due to bidirectional BLAST with S. cerevisiae gene, collapsed lipid metabolism

29. DAG kinase, EC 2.7.1.174
   CTP + diglyceride → H+ + CDP + phosphatidate  (endoplasmic reticulum membrane)
   Genes: YALI0F19052g
   Evidence: PMID 22345606
   Note: Reaction included due to bidirectional BLAST with S. cerevisiae gene, collapsed lipid metabolism

30. CDP-diacylglycerol synthase, EC 2.7.7.41
   H+ + CTP + phosphatidate ⇌ diphosphate + CDP-diacylglycerol  (endoplasmic reticulum membrane)
   Genes: YALI0E14443g
   Note: Reaction included due to bidirectional BLAST with S. cerevisiae gene, collapsed lipid metabolism

31. phosphatidylinositol synthase, EC 2.7.8.11
   myo-inositol + CDP-diacylglycerol → H+ + CMP + 1-phosphatidyl-1D-myo-inositol  (endoplasmic reticulum membrane)
   Genes: YALI0F20328g
   Note: Reaction included due to bidirectional BLAST with S. cerevisiae gene, collapsed lipid metabolism

32. PS synthase, EC 2.7.8.8
   L-serine + CDP-diacylglycerol → H+ + CMP + phosphatidyl-L-serine  (endoplasmic reticulum membrane)
   Genes: YALI0D08514g
   Note: Reaction included due to bidirectional BLAST with S. cerevisiae gene, collapsed lipid metabolism

33. PC phospholipase B, EC 3.1.1.5
   H2O + phosphatidylcholine → H+ + 1-acylglycerophosphocholine + fatty acid  (cell envelope)
   Genes: YALI0E16060g or YALI0D08206g or YALI0B01771g or YALI0E22462g
   Evidence: PMID 22345606
   Note: Reaction included due to bidirectional BLAST with S. cerevisiae gene, collapsed lipid metabolism

34. LPC phospholipase B, EC 3.1.1.5
   H2O + 1-acylglycerophosphocholine → H+ + sn-glycero-3-phosphocholine + fatty acid  (cell envelope)
   Genes: YALI0E16060g or YALI0D08206g or YALI0B01771g or YALI0E22462g
   Evidence: PMID 22345606
   Note: Reaction included due to bidirectional BLAST with S. cerevisiae gene, collapsed lipid metabolism

35. PE phospholipase B, EC 3.1.1.5
   H2O + phosphatidylethanolamine → H+ + fatty acid + 1-acylglycerophosphoethanolamine  (cell envelope)
   Genes: YALI0E16060g or YALI0D08206g or YALI0B01771g or YALI0E22462g
   Evidence: PMID 22345606
   Note: Reaction included due to bidirectional BLAST with S. cerevisiae gene, collapsed lipid metabolism

36. LPE phospholipase B, EC 3.1.1.5
   H2O + 1-acylglycerophosphoethanolamine → H+ + sn-glycero-3-phosphoethanolamine + fatty acid  (cell envelope)
   Genes: YALI0E16060g or YALI0D08206g or YALI0B01771g or YALI0E22462g
   Evidence: PMID 22345606
   Note: Reaction included due to bidirectional BLAST with S. cerevisiae gene, collapsed lipid metabolism

37. PS phospholipase B, EC 3.1.1.5
   H2O + phosphatidyl-L-serine → H+ + fatty acid + 1-acylglycerophosphoserine  (cell envelope)
   Genes: YALI0E16060g or YALI0D08206g or YALI0B01771g or YALI0E22462g
   Evidence: PMID 22345606
   Note: Reaction included due to bidirectional BLAST with S. cerevisiae gene, collapsed lipid metabolism

38. LPS phospholipase B, EC 3.1.1.5
   H2O + 1-acylglycerophosphoserine → H+ + sn-glycero-3-phosphoserine + fatty acid  (cell envelope)
   Genes: YALI0E16060g or YALI0D08206g or YALI0B01771g or YALI0E22462g
   Evidence: PMID 22345606
   Note: Reaction included due to bidirectional BLAST with S. cerevisiae gene, collapsed lipid metabolism

39. PI phospholipase B, EC 3.1.1.5
   H2O + 1-phosphatidyl-1D-myo-inositol → H+ + fatty acid + 1-acylglycerophosphoinositol  (cell envelope)
   Genes: YALI0E16060g or YALI0D08206g or YALI0B01771g or YALI0E22462g
   Evidence: PMID 22345606
   Note: Reaction included due to bidirectional BLAST with S. cerevisiae gene, collapsed lipid metabolism

40. LPI phospholipase B, EC 3.1.1.5
   H2O + 1-acylglycerophosphoinositol → H+ + 1-(sn-glycero-3-phospho)-1D-myo-inositol + fatty acid  (cell envelope)
   Genes: YALI0E16060g or YALI0D08206g or YALI0B01771g or YALI0E22462g
   Evidence: PMID 22345606
   Note: Reaction included due to bidirectional BLAST with S. cerevisiae gene, collapsed lipid metabolism

41. DGPP phosphatase, EC 3.1.3.4, 3.1.3.81
   H2O + 1,2-diacylglycerol 3-diphosphate → phosphate + H+ + phosphatidate  (vacuolar membrane)
   Genes: YALI0B14531g
   Evidence: PMID 22345606
   Note: Reaction included due to bidirectional BLAST with S. cerevisiae gene, collapsed lipid metabolism

42. lysoPA phosphatase, vacuolar membrane, EC 3.1.3.4, 3.1.3.81
   H2O + 1-acyl-sn-glycerol 3-phosphate → phosphate + 1-monoglyceride  (vacuolar membrane)
   Genes: YALI0B14531g
   Evidence: PMID 22345606
   Note: Reaction included due to bidirectional BLAST with S. cerevisiae gene, collapsed lipid metabolism

43. PC phospholipase A2, lipid particle, EC 3.1.1.3
   H2O + phosphatidylcholine → H+ + fatty acid + 1-acylglycerophosphocholine  (lipid particle)
   Genes: YALI0F10010g
   Evidence: PMID 22345606
   Note: Reaction included due to bidirectional BLAST with S. cerevisiae gene, collapsed lipid metabolism

44. PE phospholipase A2, lipid particle, EC 3.1.1.3
   H2O + phosphatidylethanolamine → H+ + fatty acid + 1-acylglycerophosphoethanolamine  (lipid particle)
   Genes: YALI0F10010g
   Evidence: PMID 22345606
   Note: Reaction included due to bidirectional BLAST with S. cerevisiae gene, collapsed lipid metabolism

45. glycerol-3-phosphate dehydrogenase (fad), EC 1.1.5.3
   FAD + glycerol 3-phosphate → dihydroxyacetone phosphate + FADH2  (mitochondrion)
   Genes: YALI0B13970g
   KEGG R00848
   Note: Reaction included due to orthology and bidirectional BLAST with S. cerevisiae gene, added by getModelFromHomology

46. glycerol-3-phosphate dehydrogenase (NAD), EC 1.1.1.8
   dihydroxyacetone phosphate + H+ + NADH → glycerol 3-phosphate + NAD  (mitochondrion)
   Genes: YALI0B02948g
   KEGG R00842
   Note: Reaction included due to orthology and bidirectional BLAST with S. cerevisiae gene, added by getModelFromHomology

Genes: YALI0F23837g, YALI0E14443g, YALI0E16907g, YALI0D18271g, YALI0C10989g, YALI0B13970g, YALI0B02948g, YALI0C00209g, YALI0E32791g, YALI0E06061g, YALI0E12441g, YALI0E14102g, YALI0F20328g, YALI0D21604g, YALI0D03480g, YALI0D08514g, YALI0C06303g, YALI0E18898g, YALI0F19052g, YALI0A14157g, YALI0D17842g, YALI0C14036g, YALI0B11044g, YALI0E16060g, YALI0D08206g, YALI0B01771g, YALI0E22462g, YALI0F08217g, YALI0B14531g, YALI0F10010g